A KEGG organism pathway
Organism: Mannheimia granulomatis (Prokaryotes > Bacteria > other Gammaproteobacteria > Mannheimia)
Derived from the reference map by orthology, which does not show that the pathway is active here.
Only part of this genome's gene assignments is listed here.

Reaction sequence 1
1) Pyruvate => (S)-2-Acetolactate. (S)-2-Acetolactate + CO2 <=> 2 Pyruvate (R00226, EC 2.2.1.6). Catalysed by acetolactate synthase I/II/III large subunit: A4G16_00225, A4G16_04345; acetolactate synthase I/III small subunit: A4G16_04340; acetolactate synthase II small subunit: A4G16_00220.
2) (S)-2-Acetolactate <=> 3-Hydroxy-3-methyl-2-oxobutanoic acid (R05071, EC 1.1.1.86). Catalysed by ketol-acid reductoisomerase: A4G16_07740.
3) 3-Hydroxy-3-methyl-2-oxobutanoic acid => (R)-2,3-Dihydroxy-3-methylbutanoate. (R)-2,3-Dihydroxy-3-methylbutanoate + NADP+ <=> 3-Hydroxy-3-methyl-2-oxobutanoic acid + NADPH + H+ (R04440, EC 1.1.1.86). Catalysed by ketol-acid reductoisomerase: A4G16_07740.
  Alternative to steps 2-3: (S)-2-Acetolactate => (R)-2,3-Dihydroxy-3-methylbutanoate. (R)-2,3-Dihydroxy-3-methylbutanoate + NADP+ <=> (S)-2-Acetolactate + NADPH + H+ (R04439, EC 1.1.1.86). Catalysed by ketol-acid reductoisomerase: A4G16_07740.
4) (R)-2,3-Dihydroxy-3-methylbutanoate => 3-Methyl-2-oxobutanoic acid. (R)-2,3-Dihydroxy-3-methylbutanoate <=> 3-Methyl-2-oxobutanoic acid + H2O (R04441, EC 4.2.1.9). Catalysed by dihydroxy-acid dehydratase: A4G16_02025.
5) 3-Methyl-2-oxobutanoic acid <=> L-Valine. L-Valine + 2-Oxoglutarate <=> 3-Methyl-2-oxobutanoic acid + L-Glutamate (R01214, EC 2.6.1.42). Catalysed by branched-chain amino acid aminotransferase: A4G16_01130.
6) New starting compound: 2-Oxobutanoate => (S)-2-Aceto-2-hydroxybutanoate. Pyruvate + 2-Oxobutanoate <=> (S)-2-Aceto-2-hydroxybutanoate + CO2 (R08648, EC 2.2.1.6). Catalysed by acetolactate synthase I/II/III large subunit: A4G16_00225, A4G16_04345; acetolactate synthase I/III small subunit: A4G16_04340; acetolactate synthase II small subunit: A4G16_00220.
7) (S)-2-Aceto-2-hydroxybutanoate <=> (R)-3-Hydroxy-3-methyl-2-oxopentanoate (R05069, EC 1.1.1.86). Catalysed by ketol-acid reductoisomerase: A4G16_07740.
8) (R)-3-Hydroxy-3-methyl-2-oxopentanoate => (R)-2,3-Dihydroxy-3-methylpentanoate. (R)-2,3-Dihydroxy-3-methylpentanoate + NADP+ <=> (R)-3-Hydroxy-3-methyl-2-oxopentanoate + NADPH + H+ (R05068, EC 1.1.1.86). Catalysed by ketol-acid reductoisomerase: A4G16_07740.
9) (R)-2,3-Dihydroxy-3-methylpentanoate => (S)-3-Methyl-2-oxopentanoic acid. (R)-2,3-Dihydroxy-3-methylpentanoate <=> (S)-3-Methyl-2-oxopentanoic acid + H2O (R05070, EC 4.2.1.9). Catalysed by dihydroxy-acid dehydratase: A4G16_02025.
10) (S)-3-Methyl-2-oxopentanoic acid <=> L-Isoleucine. L-Isoleucine + 2-Oxoglutarate <=> (S)-3-Methyl-2-oxopentanoic acid + L-Glutamate (R02199, EC 2.6.1.42). Catalysed by branched-chain amino acid aminotransferase: A4G16_01130.

Reaction sequence 2 (genes listed for only part of it)
1) L-Aspartate => 4-Phospho-L-aspartate. ATP + L-Aspartate <=> ADP + 4-Phospho-L-aspartate (R00480, EC 2.7.2.4). Catalysed by aspartate kinase: A4G16_04725; bifunctional aspartokinase / homoserine dehydrogenase 1: A4G16_01355.
2) 4-Phospho-L-aspartate => L-Aspartate 4-semialdehyde. L-Aspartate 4-semialdehyde + Orthophosphate + NADP+ <=> 4-Phospho-L-aspartate + NADPH + H+ (R02291, EC 1.2.1.11). Catalysed by aspartate-semialdehyde dehydrogenase: A4G16_06350.
3) L-Aspartate 4-semialdehyde => L-Homoserine. L-Homoserine + NAD+ <=> L-Aspartate 4-semialdehyde + NADH + H+ (R01773, EC 1.1.1.3). Catalysed by bifunctional aspartokinase / homoserine dehydrogenase 1: A4G16_01355. Alternatively: L-Homoserine + NADP+ <=> L-Aspartate 4-semialdehyde + NADPH + H+ (R01775, EC 1.1.1.3). Catalysed by bifunctional aspartokinase / homoserine dehydrogenase 1: A4G16_01355.
4) L-Homoserine => O-Succinyl-L-homoserine. Succinyl-CoA + L-Homoserine <=> CoA + O-Succinyl-L-homoserine (R01777, EC 2.3.1.46). Catalysed by homoserine O-acetyltransferase/O-succinyltransferase: A4G16_03760.
5) O-Succinyl-L-homoserine => L-Cystathionine. O-Succinyl-L-homoserine + L-Cysteine <=> L-Cystathionine + Succinate (R03260, EC 2.5.1.48). Catalysed by cystathionine gamma-synthase: A4G16_04375.
6) From the product of step 3: L-Homoserine => O-Phospho-L-homoserine. ATP + L-Homoserine <=> ADP + O-Phospho-L-homoserine (R01771, EC 2.7.1.39). Catalysed by homoserine kinase: A4G16_01350.
7) O-Phospho-L-homoserine => L-Cystathionine. Reaction R13363.
8) L-Cystathionine => L-Homocysteine. L-Cystathionine + H2O <=> L-Homocysteine + Ammonia + Pyruvate (R01286, EC 4.4.1.13). Catalysed by cysteine-S-conjugate beta-lyase: A4G16_05685.
9) L-Homocysteine => L-Methionine. 5-Methyltetrahydrofolate + L-Homocysteine <=> Tetrahydrofolate + L-Methionine (R00946, EC 2.1.1.13). Catalysed by 5-methyltetrahydrofolate--homocysteine methyltransferase: A4G16_06640. Alternatively: 5-Methyltetrahydropteroyltri-L-glutamate + L-Homocysteine <=> Tetrahydropteroyltri-L-glutamate + L-Methionine (R04405, EC 2.1.1.14). Catalysed by 5-methyltetrahydropteroyltriglutamate--homocysteine methyltransferase: A4G16_04935.

Reaction sequence 3 (genes listed for only part of it)
1) L-Glutamate => N-Acetyl-L-glutamate. Reaction R00259.
2) N-Acetyl-L-glutamate => N-Acetyl-L-glutamate 5-phosphate. ATP + N-Acetyl-L-glutamate <=> ADP + N-Acetyl-L-glutamate 5-phosphate (R02649, EC 2.7.2.8). Catalysed by acetylglutamate kinase: A4G16_01330.
3) N-Acetyl-L-glutamate 5-phosphate => N-Acetyl-L-glutamate 5-semialdehyde. Reaction R03443.
4) N-Acetyl-L-glutamate 5-semialdehyde => N-Acetylornithine. N-Acetylornithine + 2-Oxoglutarate <=> N-Acetyl-L-glutamate 5-semialdehyde + L-Glutamate (R02283, EC 2.6.1.11). Catalysed by acetylornithine/N-succinyldiaminopimelate aminotransferase: A4G16_01335.
5) N-Acetylornithine => L-Ornithine. N-Acetylornithine + H2O <=> Acetate + L-Ornithine (R00669, EC 3.5.1.16). Catalysed by acetylornithine deacetylase: A4G16_07005.

Reaction sequence 4
1) Oxaloacetate + Acetyl-CoA => Citrate. Citrate + CoA <=> Acetyl-CoA + H2O + Oxaloacetate (R00351, EC 2.3.3.1). Catalysed by citrate synthase: A4G16_04410.
2) Citrate => Isocitrate. Citrate <=> cis-Aconitate + H2O (R01325, EC 4.2.1.3). Catalysed by aconitate hydratase 2 / 2-methylisocitrate dehydratase: A4G16_04400, A4G16_10365. Then: Isocitrate <=> cis-Aconitate + H2O (R01900, EC 4.2.1.3). Catalysed by aconitate hydratase 2 / 2-methylisocitrate dehydratase: A4G16_04400, A4G16_10365. Alternatively: Citrate <=> Isocitrate (R01324, EC 4.2.1.3). Catalysed by aconitate hydratase 2 / 2-methylisocitrate dehydratase: A4G16_04400, A4G16_10365.
3) Isocitrate => 2-Oxoglutarate. Isocitrate + NADP+ <=> Oxalosuccinate + NADPH + H+ (R01899, EC 1.1.1.42). Catalysed by isocitrate dehydrogenase: A4G16_04405. Then: Oxalosuccinate <=> 2-Oxoglutarate + CO2 (R00268, EC 1.1.1.42). Catalysed by isocitrate dehydrogenase: A4G16_04405. Alternatively: Isocitrate + NADP+ <=> 2-Oxoglutarate + CO2 + NADPH + H+ (R00267, EC 1.1.1.42). Catalysed by isocitrate dehydrogenase: A4G16_04405.

Reaction sequence 5
1) L-Serine => O-Acetyl-L-serine. L-Serine + Acetyl-CoA <=> O-Acetyl-L-serine + CoA (R00586, EC 2.3.1.30). Catalysed by serine O-acetyltransferase: A4G16_07465.
2) O-Acetyl-L-serine + Hydrogen sulfide => L-Cysteine. O-Acetyl-L-serine + Hydrogen sulfide <=> L-Cysteine + Acetate (R00897, EC 2.5.1.47). Catalysed by cysteine synthase: A4G16_01345.

Reaction sequence 6 (genes listed for only part of it)
1) L-Glutamate => N-Acetyl-L-glutamate. Reaction R00259.
2) N-Acetyl-L-glutamate => N-Acetyl-L-glutamate 5-phosphate. Reaction R02649 (A4G16_01330), as in step 2 of reaction sequence 3.
3) N-Acetyl-L-glutamate 5-phosphate => N-Acetyl-L-glutamate 5-semialdehyde. Reaction R03443.
4) N-Acetyl-L-glutamate 5-semialdehyde => N-Acetylornithine. Reaction R02283 (A4G16_01335), as in step 4 of reaction sequence 3.
5) N-Acetylornithine + Carbamoyl phosphate => N-Acetyl-L-citrulline. Reaction R07245.
6) N-Acetyl-L-citrulline => L-Citrulline. N-Acetyl-L-citrulline + H2O <=> Acetate + L-Citrulline (R09107, EC 3.5.1.16). Catalysed by acetylornithine deacetylase: A4G16_07005.
7) L-Citrulline + L-Aspartate => N-(L-Arginino)succinate. ATP + L-Citrulline + L-Aspartate <=> AMP + Diphosphate + N-(L-Arginino)succinate (R01954, EC 6.3.4.5). Catalysed by argininosuccinate synthase: A4G16_03035.
8) N-(L-Arginino)succinate => L-Arginine + Fumarate. N-(L-Arginino)succinate <=> Fumarate + L-Arginine (R01086, EC 4.3.2.1). Catalysed by argininosuccinate lyase: A4G16_06840.

Reaction sequence 7 (genes listed for only part of it)
1) L-Methionine => S-Adenosyl-L-methionine. Orthophosphate + Diphosphate + S-Adenosyl-L-methionine <=> ATP + L-Methionine + H2O (R00177, EC 2.5.1.6). Catalysed by S-adenosylmethionine synthetase: A4G16_01830.
2) S-Adenosyl-L-methionine => S-Adenosyl-L-homocysteine. Reaction R10404.
3) S-Adenosyl-L-homocysteine => S-Ribosyl-L-homocysteine. S-Adenosyl-L-homocysteine + H2O <=> S-Ribosyl-L-homocysteine + Adenine (R00194, EC 3.2.2.9). Catalysed by adenosylhomocysteine nucleosidase: A4G16_10035.
4) S-Ribosyl-L-homocysteine => L-Homocysteine. S-Ribosyl-L-homocysteine <=> (S)-4,5-Dihydroxypentane-2,3-dione + L-Homocysteine (R01291, EC 4.4.1.21). Catalysed by S-ribosylhomocysteine lyase: A4G16_06785.
5) L-Homocysteine => L-Cystathionine. Reaction R10305.
6) L-Cystathionine => L-Cysteine. Reaction R01001.

Reaction sequence 8 (genes listed for only part of it)
1) 3-Phospho-D-glycerate <=> 3-Phosphonooxypyruvate. 3-Phospho-D-glycerate + NAD+ <=> 3-Phosphonooxypyruvate + NADH + H+ (R01513, EC 1.1.1.95). Catalysed by D-3-phosphoglycerate dehydrogenase / 2-oxoglutarate reductase: A4G16_01595.
2) 3-Phosphonooxypyruvate <=> O-Phospho-L-serine. O-Phospho-L-serine + 2-Oxoglutarate <=> 3-Phosphonooxypyruvate + L-Glutamate (R04173, EC 2.6.1.52). Catalysed by phosphoserine aminotransferase: A4G16_03915.
3) O-Phospho-L-serine => L-Serine. Reaction R00582.

Reaction sequence 9 (genes listed for only part of it)
1) D-Ribulose 5-phosphate + Formaldehyde <=> D-arabino-Hex-3-ulose 6-phosphate. Reaction R05338.
2) D-arabino-Hex-3-ulose 6-phosphate <=> D-Fructose 6-phosphate. Reaction R05339.
3) D-Fructose 6-phosphate <=> D-Fructose 1,6-bisphosphate. ATP + D-Fructose 6-phosphate <=> ADP + D-Fructose 1,6-bisphosphate (R00756, EC 2.7.1.11). Catalysed by 6-phosphofructokinase 1: A4G16_05975.
4) D-Fructose 1,6-bisphosphate <=> D-Glyceraldehyde 3-phosphate. D-Fructose 1,6-bisphosphate <=> Glycerone phosphate + D-Glyceraldehyde 3-phosphate (R01068, EC 4.1.2.13). Catalysed by fructose-bisphosphate aldolase, class II: A4G16_06515.

Further reactions
  2,3,4,5-Tetrahydrodipicolinate => N-Succinyl-2-L-amino-6-oxoheptanedioate. Succinyl-CoA + 2,3,4,5-Tetrahydrodipicolinate + H2O <=> CoA + N-Succinyl-2-L-amino-6-oxoheptanedioate (R04365, EC 2.3.1.117). Catalysed by 2,3,4,5-tetrahydropyridine-2,6-dicarboxylate N-succinyltransferase: A4G16_09045.
  N-Succinyl-2-L-amino-6-oxoheptanedioate => N-Succinyl-LL-2,6-diaminoheptanedioate. N-Succinyl-LL-2,6-diaminoheptanedioate + 2-Oxoglutarate <=> N-Succinyl-2-L-amino-6-oxoheptanedioate + L-Glutamate (R04475, EC 2.6.1.17). Catalysed by acetylornithine/N-succinyldiaminopimelate aminotransferase: A4G16_01335.
  Phosphoenolpyruvate + D-Erythrose 4-phosphate => 2-Dehydro-3-deoxy-D-arabino-heptonate 7-phosphate. Phosphoenolpyruvate + D-Erythrose 4-phosphate + H2O <=> 2-Dehydro-3-deoxy-D-arabino-heptonate 7-phosphate + Orthophosphate (R01826, EC 2.5.1.54). Catalysed by 3-deoxy-7-phosphoheptulonate synthase: A4G16_04290.
  3-Dehydroshikimate => Shikimate. Shikimate + NADP+ <=> 3-Dehydroshikimate + NADPH + H+ (R02413, EC 1.1.1.25). Catalysed by shikimate dehydrogenase: A4G16_00750.
  Glycerone phosphate <=> D-Glyceraldehyde 3-phosphate. D-Glyceraldehyde 3-phosphate <=> Glycerone phosphate (R01015, EC 5.3.1.1). Catalysed by triosephosphate isomerase (TIM): A4G16_07560.
  3-Phospho-D-glycerate <=> 2-Phospho-D-glycerate. 2-Phospho-D-glycerate <=> 3-Phospho-D-glycerate (R01518, EC 5.4.2.11). Catalysed by 2,3-bisphosphoglycerate-dependent phosphoglycerate mutase: gpmA (A4G16_03340).
  L-Threonine => 2-Oxobutanoate. L-Threonine <=> 2-Oxobutanoate + Ammonia (R00996, EC 4.3.1.19). Catalysed by threonine dehydratase: A4G16_01580.
  N-(5-Phospho-D-ribosyl)anthranilate <=> 1-(2-Carboxyphenylamino)-1-deoxy-D-ribulose 5-phosphate (R03509, EC 5.3.1.24). Catalysed by indole-3-glycerol phosphate synthase / phosphoribosylanthranilate isomerase: A4G16_05060.
  1-(2-Carboxyphenylamino)-1-deoxy-D-ribulose 5-phosphate => Indoleglycerol phosphate. 1-(2-Carboxyphenylamino)-1-deoxy-D-ribulose 5-phosphate <=> Indoleglycerol phosphate + CO2 + H2O (R03508, EC 4.1.1.48). Catalysed by indole-3-glycerol phosphate synthase / phosphoribosylanthranilate isomerase: A4G16_05060.
  D-Xylulose 5-phosphate <=> D-Ribulose 5-phosphate. D-Ribulose 5-phosphate <=> D-Xylulose 5-phosphate (R01529, EC 5.1.3.1). Catalysed by ribulose-phosphate 3-epimerase: A4G16_07610.
  O-Phospho-L-homoserine => L-Threonine. O-Phospho-L-homoserine + H2O <=> L-Threonine + Orthophosphate (R01466, EC 4.2.3.1). Catalysed by threonine synthase: A4G16_07760.
  D-erythro-3-Methylmalate => 2-Oxobutanoate. 2-Oxobutanoate + CO2 + NADH + H+ <=> D-erythro-3-Methylmalate + NAD+ (R00994, EC 1.1.1.85). Catalysed by 3-isopropylmalate dehydrogenase: A4G16_03475.
  Phenylpyruvate => L-Phenylalanine. L-Phenylalanine + 2-Oxoglutarate <=> Phenylpyruvate + L-Glutamate (R00694, EC 2.6.1.1, 2.6.1.9). Catalysed by aspartate aminotransferase: A4G16_04470; histidinol-phosphate aminotransferase: A4G16_04010, A4G16_07400.
  3-(4-Hydroxyphenyl)pyruvate => L-Tyrosine. L-Tyrosine + 2-Oxoglutarate <=> 3-(4-Hydroxyphenyl)pyruvate + L-Glutamate (R00734, EC 2.6.1.1, 2.6.1.9). Catalysed by aspartate aminotransferase: A4G16_04470; histidinol-phosphate aminotransferase: A4G16_04010, A4G16_07400.
  5-Phospho-alpha-D-ribose 1-diphosphate => 1-(5-Phospho-D-ribosyl)-ATP. 1-(5-Phospho-D-ribosyl)-ATP + Diphosphate <=> ATP + 5-Phospho-alpha-D-ribose 1-diphosphate (R01071, EC 2.4.2.17). Catalysed by ATP phosphoribosyltransferase: A4G16_07720.
  3-(Imidazol-4-yl)-2-oxopropyl phosphate => L-Histidinol phosphate. L-Histidinol phosphate + 2-Oxoglutarate <=> 3-(Imidazol-4-yl)-2-oxopropyl phosphate + L-Glutamate (R03243, EC 2.6.1.9). Catalysed by histidinol-phosphate aminotransferase: A4G16_04010, A4G16_07400.
  L-Aspartate 4-semialdehyde => L-2,4-Diaminobutanoate. L-Glutamate + L-Aspartate 4-semialdehyde <=> 2-Oxoglutarate + L-2,4-Diaminobutanoate (R06977, EC 2.6.1.76). Catalysed by diaminobutyrate-2-oxoglutarate transaminase: A4G16_07970.
  3-Methyl-2-oxobutanoic acid => alpha-Isopropylmalate. alpha-Isopropylmalate + CoA <=> Acetyl-CoA + 3-Methyl-2-oxobutanoic acid + H2O (R01213, EC 2.3.3.13). Catalysed by 2-isopropylmalate synthase: A4G16_05465.
  (2R,3S)-3-Isopropylmalate => 4-Methyl-2-oxopentanoate. (2R,3S)-3-Isopropylmalate + NAD+ <=> 4-Methyl-2-oxopentanoate + CO2 + NADH + H+ (R10052, EC 1.1.1.85). Catalysed by 3-isopropylmalate dehydrogenase: A4G16_03475.
  L-Aspartate <=> Oxaloacetate. L-Aspartate + 2-Oxoglutarate <=> Oxaloacetate + L-Glutamate (R00355, EC 2.6.1.1). Catalysed by aspartate aminotransferase: A4G16_04470.
  L-Aspartate => L-Asparagine. ATP + L-Aspartate + Ammonia <=> AMP + Diphosphate + L-Asparagine (R00483, EC 6.3.1.1). Catalysed by aspartate--ammonia ligase: A4G16_09590.
  L-Glutamate => L-Glutamine. ATP + L-Glutamate + Ammonia <=> ADP + Orthophosphate + L-Glutamine (R00253, EC 6.3.1.2). Catalysed by glutamine synthetase: A4G16_10685.
  Glycine <=> L-Serine. 5,10-Methylenetetrahydrofolate + Glycine + H2O <=> Tetrahydrofolate + L-Serine (R00945, EC 2.1.2.1). Catalysed by glycine hydroxymethyltransferase: glyA (A4G16_00500).
  L-Serine => Pyruvate. L-Serine <=> Pyruvate + Ammonia (R00220, EC 4.3.1.17, 4.3.1.19). Catalysed by L-serine dehydratase: A4G16_01070; threonine dehydratase: A4G16_01580.
  2-Oxoglutarate <=> L-Glutamate. L-Alanine + 2-Oxoglutarate <=> Pyruvate + L-Glutamate (R00258, EC 2.6.1.2). Catalysed by alanine-synthesizing transaminase: A4G16_06450.
  O-Phospho-L-serine => L-Cysteine. O-Phospho-L-serine + Hydrogen sulfide <=> L-Cysteine + Orthophosphate (R07274, EC 2.5.1.47). Catalysed by cysteine synthase: A4G16_01345.
  L-Histidinol => L-Histidine. L-Histidinol + 2 NAD+ + H2O <=> L-Histidine + 2 NADH + 2 H+ (R01158, EC 1.1.1.23). Catalysed by histidinol dehydrogenase: A4G16_07715.
  L-Leucine <=> 4-Methyl-2-oxopentanoate. L-Leucine + 2-Oxoglutarate <=> 4-Methyl-2-oxopentanoate + L-Glutamate (R01090, EC 2.6.1.42). Catalysed by branched-chain amino acid aminotransferase: A4G16_01130.

Name of this pathway: Biosynthesis of amino acids - Mannheimia granulomatis
KEGG pathway mgra01230
Class: Pathway map

Modules complete in this genome
  Valine/isoleucine biosynthesis, pyruvate => valine / 2-oxobutanoate => isoleucine (M00019)
  Cysteine biosynthesis, serine => cysteine (M00021)
  Shikimate pathway, phosphoenolpyruvate + erythrose-4P => chorismate (M00022)
  Tryptophan biosynthesis, chorismate => tryptophan (M00023)
  Histidine biosynthesis, PRPP => histidine (M00026)
  Ornithine biosynthesis, glutamate => ornithine (M00028)
  Citrate cycle, first carbon oxidation, oxaloacetate => 2-oxoglutarate (M00010)
  Glycolysis, core module involving three-carbon compounds (M00002)
  Pentose phosphate pathway, non-oxidative phase, fructose-6P => ribose-5P (M00007)
  Lysine biosynthesis, succinyl-DAP pathway, aspartate => lysine (M00016)
  Methionine biosynthesis, aspartate => homoserine => methionine (M00017)
  Threonine biosynthesis, aspartate => homoserine => threonine (M00018)
  Isoleucine biosynthesis, threonine => 2-oxobutanoate => isoleucine (M00570)
